Cyanoamino acid metabolism in Clostridium phytofermentans (strain ATCC 700394 / DSM 18823 / ISDg)
Subsystem of Path2Models BMID000000141295, a genome-scale metabolic model of Clostridium phytofermentans (strain ATCC 700394 / DSM 18823 / ISDg). It holds 8 reactions and 15 genes.
The model assigns no subsystems; reactions are grouped by the KEGG pathway of their KEGG reaction, so a group may be only a fragment of its pathway. Arrows are two-way because the pipeline did not curate directions.

reaction | equation | compartment | EC | gene rule | PMID
MNXR2619_i: 5,10-Methylenetetrahydrofolate:glycine hydroxymethyltransferase | (6R)-5,10-methylenetetrahydrofolate + H2O + glycine <=> L-serine + (6S)-5,6,7,8-tetrahydrofolate | intracellular | 2.1.2.1 | Cphy_3274 or Cphy_1538 or MetaCyc_GHCL_3331_MONOMER | -
MNXR22682_i: RXN-5341.c | H2O + linamarin <=> beta-D-glucose + 2-hydroxy-2-methylpropanenitrile | intracellular | 3.2.1.21 | Cphy_0220 or Cphy_0662 or Cphy_0699 or Cphy_1596 or Cphy_1937 or Cphy_3009 or Cphy_3329 | -
MNXR23958_i: RXN-9674.c | beta-D-glucose + (2R)-2-hydroxy-2-methylbutanenitrile <=> lotaustralin + H2O | intracellular | 3.2.1.21 | Cphy_0220 or Cphy_0662 or Cphy_0699 or Cphy_1596 or Cphy_1937 or Cphy_3009 or Cphy_3329 | -
MNXR12066_i: RXN-9588.c | H2O + dhurrin <=> beta-D-glucose + (S)-4-hydroxymandelonitrile | intracellular | 3.2.1.-, 3.2.1.21 | Cphy_0220 or Cphy_0662 or Cphy_0699 or Cphy_1596 or Cphy_1937 or Cphy_3009 or Cphy_3329 | -
MNXR8496_i: amygdalin beta-glucosidase | H2O + (R)-amygdalin <=> (R)-prunasin + D-glucopyranose | intracellular | 3.2.1.117, 3.2.1.21 | Cphy_0220 or Cphy_0662 or Cphy_0699 or Cphy_1596 or Cphy_1937 or Cphy_3009 or Cphy_3329 | -
MNXR8497_i: (R)-Prunasin beta-D-glucohydrolase | H2O + (R)-prunasin <=> mandelonitrile + D-glucopyranose | intracellular | 3.2.1.118, 3.2.1.21 | Cphy_0220 or Cphy_0662 or Cphy_0699 or Cphy_1596 or Cphy_1937 or Cphy_3009 or Cphy_3329 | -
MNXR844_i: L-aspartate:ammonia ligase (AMP-forming) | H(+) + diphosphate(3-) + AMP + L-asparagine zwitterion <=> NH4(+) + ATP + L-aspartate(1-) | intracellular | 6.3.1.1, 6.3.5.4 | Cphy_3449 or Cphy_2936 or Cphy_3413 or MetaCyc_GHCL_2989_MONOMER or MetaCyc_GHCL_3519_MONOMER | -
MNXR842_i: L-Asparagine amidohydrolase | NH4(+) + L-aspartate(1-) <=> L-asparagine zwitterion + H2O | intracellular | 3.5.1.1, 3.5.1.38, 3.5.5.4 | Cphy_3413 or Cphy_2936 or Cphy_3449 | -